KBase model GCF_000226565.1: Glycolysis / Gluconeogenesis
Organism: Brumicola nitratireducens FR1064
21 reactions and 30 genes.
The model file names no subsystems; reactions are grouped by the subsystem or pathway that their identifiers have in BiGG, VMH, KEGG or MetaCyc, so a group may be only a fragment of its pathway.

- ATP + Oxaloacetate → ADP + CO2 + Phosphoenolpyruvate in the cytosol. ATP:oxaloacetate carboxy-lyase (transphosphorylating;phosphoenolpyruvate-forming) (EC 4.1.1.49), encoded by GNIT_RS15620. KEGG R00341.
- ATP + Pyruvate ⇌ ADP + Phosphoenolpyruvate + H+ in the cytosol. ATP:pyruvate 2-O-phosphotransferase (EC 2.7.1.40), encoded by GNIT_RS10065. KEGG R00200.
- 2-Phospho-D-glycerate ⇌ H2O + Phosphoenolpyruvate in the cytosol. 2-phospho-D-glycerate hydro-lyase (phosphoenolpyruvate-forming) (EC 4.2.1.11), encoded by GNIT_RS11950. KEGG R00658.
- NAD + L-Lactate ⇌ NADH + Pyruvate + H+ in the cytosol. (S)-Lactate:NAD+ oxidoreductase (EC 1.1.1.27), encoded by GNIT_RS01415. KEGG R00703.
- Pyruvate + TPP + H+ → CO2 + 2-Hydroxyethyl-ThPP in the cytosol. pyruvate:thiamin diphosphate acetaldehydetransferase (decarboxylating) (EC 1.2.4.1, 2.2.1.6, 4.1.1.1), encoded by (GNIT_RS14085 and GNIT_RS14080 and GNIT_RS13555) or GNIT_RS12700 or (GNIT_RS13630 and GNIT_RS13625). KEGG R00014.
- Lipoamide + 2-Hydroxyethyl-ThPP ⇌ TPP + S-Acetyldihydrolipoamide in the cytosol. 2-(alpha-Hydroxyethyl)thiamine diphosphate:lipoamide (EC 1.2.4.1), encoded by GNIT_RS12700 or (GNIT_RS13630 and GNIT_RS13625). KEGG R03270.
- Acetyl-CoA + Dihydrolipoamide ⇌ CoA + S-Acetyldihydrolipoamide in the cytosol. acetyl-CoA:enzyme N6-(dihydrolipoyl)lysine S-acetyltransferase (EC 2.3.1.12), encoded by GNIT_RS12695. KEGG R02569.
- ADPglucose + glycogen(n-1) ⇌ ADP + Glycogen in the cytosol. glycogen synthase (ADPGlc) (EC 2.4.1.21), encoded by GNIT_RS15165.
- 2-Phospho-D-glycerate ⇌ 3-Phosphoglycerate in the cytosol. 2-Phospho-D-glycerate 2,3-phosphomutase (EC 5.4.2.1, 5.4.2.11, 5.4.2.12), encoded by GNIT_RS07395 or GNIT_RS02360. KEGG R01518.
- ATP + 3-Phosphoglycerate ⇌ ADP + 1,3-Bisphospho-D-glycerate in the cytosol. ATP:3-phospho-D-glycerate 1-phosphotransferase (EC 2.7.2.3), encoded by GNIT_RS12970. KEGG R01512.
- NAD + Phosphate + Glyceraldehyde3-phosphate ⇌ NADH + H+ + 1,3-Bisphospho-D-glycerate in the cytosol. D-Glyceraldehyde-3-phosphate:NAD+ oxidoreductase(phosphorylating) (EC 1.2.1.12, 1.2.1.59), encoded by GNIT_RS10025. KEGG R01061.
- NADPH + H+ + 1,3-Bisphospho-D-glycerate → NADP + Phosphate + Glyceraldehyde3-phosphate in the cytosol. D-Glyceraldehyde-3-phosphate:NADP+ oxidoreductase(phosphorylating) (EC 1.2.1.13, 1.2.1.59), encoded by GNIT_RS09990. KEGG R01063.
- Glyceraldehyde3-phosphate ⇌ Glycerone-phosphate in the cytosol. D-glyceraldehyde-3-phosphate aldose-ketose-isomerase (EC 5.3.1.1), encoded by GNIT_RS09845. KEGG R01015.
- NAD + Ethanol ⇌ NADH + H+ + Acetaldehyde in the cytosol. Ethanol:NAD+ oxidoreductase (EC 1.1.1.1, 1.1.1.71), encoded by GNIT_RS17105 and GNIT_RS06195 and GNIT_RS15410 and GNIT_RS16065. KEGG R00754.
- H2O + NAD + Acetaldehyde → NADH + Acetate + 2 H+ in the cytosol. Acetaldehyde:NAD+ oxidoreductase (EC 1.2.1.3, 1.2.1.5), encoded by GNIT_RS02995 and GNIT_RS16105. KEGG R00710.
- ATP + CoA + Acetate ⇌ PPi + AMP + Acetyl-CoA + H+ in the cytosol. Acetate:CoA ligase (AMP-forming) (EC 6.2.1.1), encoded by GNIT_RS13635 and GNIT_RS13265. KEGG R00235.
- Glucose-1-phosphate ⇌ D-glucose-6-phosphate in the cytosol. alpha-D-Glucose 1-phosphate 1,6-phosphomutase (EC 5.4.2.2, 5.4.2.5), encoded by GNIT_RS07740. KEGG R08639.
- D-glucose-6-phosphate ⇌ beta-D-Glucose 6-phosphate in the cytosol. alpha-D-Glucose 6-phosphate ketol-isomerase (EC 5.1.3.15, 5.3.1.9), encoded by GNIT_RS13075. KEGG R02739.
- beta-D-Glucose 6-phosphate ⇌ D-fructose-6-phosphate in the cytosol. beta-D-Glucose 6-phosphate ketol-isomerase (EC 5.3.1.9), encoded by GNIT_RS13075. KEGG R03321.
- ATP + beta-D-Glucose ⇌ ADP + H+ + beta-D-Glucose 6-phosphate in the cytosol. ATP:beta-D-glucose 6-phosphotransferase (EC 2.7.1.1, 2.7.1.2), encoded by GNIT_RS10040. KEGG R01600.
- D-Glucose ⇌ beta-D-Glucose in the cytosol. D-glucose 1-epimerase (EC 5.1.3.3), encoded by GNIT_RS10030. KEGG R01602.

Genes: GNIT_RS15620, GNIT_RS12700, GNIT_RS13630, GNIT_RS13625, GNIT_RS10065, GNIT_RS10025, GNIT_RS02995, GNIT_RS16105, GNIT_RS13075, GNIT_RS01415, GNIT_RS09845, GNIT_RS15165, GNIT_RS12695, GNIT_RS10040, GNIT_RS12970, GNIT_RS07395, GNIT_RS02360, GNIT_RS17105, GNIT_RS06195, GNIT_RS15410, GNIT_RS16065, GNIT_RS14085, GNIT_RS14080, GNIT_RS13555, GNIT_RS11950, GNIT_RS13635, GNIT_RS13265, GNIT_RS09990, GNIT_RS07740, GNIT_RS10030